One subsystem of AGORA2 Escherichia coli STEC B2F1, a genome-scale metabolic model of Escherichia coli STEC B2F1, version 2.01: 29 reactions and 29 genes.

1. acyl-CoA dehydrogenase (Isobutiryl-CoA), EC 1.3.8.1
   2 isobutyryl-CoA(4-) + O2 → 2 2-Methylprop-2-enoyl-CoA + 2 Water  (cytosol)
   Genes: BC34_RS22190

2. dihydroxy-acid dehydratase (2,3-dihydroxy-3-methylbutanoate), EC 4.2.1.9
   (R)-2,3-Dihydroxy-3-methylbutanoate → 3-methyl-2-oxobutanoate + Water  (cytosol)
   Genes: 754084.3.3978.peg

3. 3-methyl-2-oxobutanoate synthase, EC 2.3.3.13, 4.1.3.12
   3-Carboxy-3-hydroxy-4-methylpentanoate + Coenzyme A + proton ⇌ 3-methyl-2-oxobutanoate + Acetyl-CoA + Water  (cytosol)
   Genes: 754084.3.4717.peg

4. Valine Transaminase, EC 2.6.1.42, 2.6.1.6
   2-Oxoglutarate + L-valine ⇌ 3-methyl-2-oxobutanoate + L-glutamate  (cytosol)
   Genes: 754084.3.3977_18.peg

5. Valine-pyruvate aminotransferase, reversible, EC 2.6.1.66
   Pyruvate + L-valine ⇌ 3-methyl-2-oxobutanoate + L-alanine  (cytosol)
   Genes: 754084.3.3776.peg

6. Isoleucine Transaminase, EC 2.6.1.42
   2-Oxoglutarate + L-isoleucine ⇌ 3-methyl-2-oxopentanoate + L-glutamate  (cytosol)
   Genes: 754084.3.3977_18.peg

7. 2-oxoisovalerate dehydrogenase (acylating; 3-methyl-2-oxopentanoate), EC 1.2.1.25
   3-methyl-2-oxopentanoate + Coenzyme A + Nicotinamide adenine dinucleotide → 2-methylbutanoyl-CoA(4-) + Carbon dioxide + Nicotinamide adenine dinucleotide - reduced  (cytosol)

8. (S)-2-methylbutanoyl-CoA:oxygen 2,3-oxidoreductase, EC 1.3.8.1
   2 2-methylbutanoyl-CoA(4-) + O2 → 2 2-methylcrotonoyl-CoA(4-) + 2 Water  (cytosol)
   Genes: BC34_RS22190

9. Leucine Transaminase, EC 2.6.1.42, 2.6.1.6, 2.6.1.67
   2-Oxoglutarate + L-leucine ⇌ 4-methyl-2-oxopentanoate + L-glutamate  (cytosol)
   Genes: 754084.3.3977_18.peg

10. 2-oxoisovalerate dehydrogenase (acylating; 4-methyl-2-oxopentaoate), EC 1.2.1.25
   4-methyl-2-oxopentanoate + Coenzyme A + Nicotinamide adenine dinucleotide ⇌ Carbon dioxide + Isovaleryl-CoA + Nicotinamide adenine dinucleotide - reduced  (cytosol)

11. 3 hydroxyisobutyrate dehydrogenase, EC 1.1.1.31
   3-hydroxy-2-methylpropanoate + Nicotinamide adenine dinucleotide → 2-methyl-3-oxopropanoate + proton + Nicotinamide adenine dinucleotide - reduced  (cytosol)
   Genes: BC34_RS03765 or BC34_RS11240

12. (2R,3S)-3-methylmalate:NAD+ oxidoreductase
   D-erythro-3-Methylmalate + Nicotinamide adenine dinucleotide → 2-Oxobutanoate + Carbon dioxide + Nicotinamide adenine dinucleotide - reduced  (cytosol)
   Genes: 754084.3.4716.peg

13. (S)-2-Aceto-2-hydroxybutanoate pyruvate-lyase (carboxylating), EC 2.2.1.6
   2-Oxobutanoate + Hydroxy ethyl Thiamin diphosphate ⇌ (S)-2-Aceto-2-hydroxybutanoate + Thiamine diphosphate  (cytosol)
   Genes: 754084.3.3880_7.peg or 754084.3.3881_6.peg or 754084.3.3975_6.peg or 754084.3.3976_7.peg or 754084.3.4720_6.peg or 754084.3.4721_7.peg

14. (S)-2-Aceto-2-hydroxybutanoate isomerase, EC 1.1.1.86, 5.4.99.3
   (S)-2-Aceto-2-hydroxybutanoate ⇌ (R)-3-Hydroxy-3-methyl-2-oxopentanoate  (cytosol)
   Genes: BC34_RS04130

15. (R)-2,3-Dihydroxy-3-methylpentanoate:NADP+ oxidoreductase, EC 1.1.1.86
   (R)-2,3-Dihydroxy-3-methylpentanoate + Nicotinamide adenine dinucleotide phosphate ⇌ (R)-3-Hydroxy-3-methyl-2-oxopentanoate + proton + Nicotinamide adenine dinucleotide phosphate - reduced  (cytosol)
   Genes: BC34_RS04130

16. ketol-acid reductoisomerase (2-Acetolactate), EC 1.1.1.86
   (S)-2-Aceto-2-hydroxybutanoate + proton + Nicotinamide adenine dinucleotide phosphate - reduced ⇌ (R)-2,3-Dihydroxy-3-methylpentanoate + Nicotinamide adenine dinucleotide phosphate  (cytosol)
   Genes: 754084.3.3981.peg

17. Dihydroxy-acid dehydratase (2,3-dihydroxy-3-methylpentanoate), EC 4.2.1.9
   (R)-2,3-Dihydroxy-3-methylpentanoate → 3-methyl-2-oxopentanoate + Water  (cytosol)
   Genes: 754084.3.3978.peg

18. pyruvatethiamin diphosphate acetaldehydetransferase, EC 2.2.1.6
   proton + Pyruvate + Thiamine diphosphate → Carbon dioxide + Hydroxy ethyl Thiamin diphosphate  (cytosol)
   Genes: ((BC34_RS00560 or BC34_RS04620 or BC34_RS04155) and (BC34_RS04615 or BC34_RS04160 or BC34_RS00565)) or BC34_RS00395

19. 2-Acetolactate pyruvate-lyase (carboxylating), EC 2.2.1.6
   (S)-2-Acetolactate + Thiamine diphosphate ⇌ Hydroxy ethyl Thiamin diphosphate + Pyruvate  (cytosol)
   Genes: 754084.3.3880_7.peg or 754084.3.3881_6.peg or 754084.3.3975_6.peg or 754084.3.3976_7.peg or 754084.3.4720_6.peg or 754084.3.4721_7.peg

20. Lipoamide synthase, EC 1.2.4.1
   S-Acetyldihydrolipoamide + Thiamine diphosphate → Hydroxy ethyl Thiamin diphosphate + lipoamide  (cytosol)
   Genes: BC34_RS00395

21. 3-isopropylmalate dehydrogenase (EC 1.1.1.85)
   3-Carboxy-2-hydroxy-4-methylpentanoate + Nicotinamide adenine dinucleotide ⇌ 3-Carboxy-4-methyl-2-oxopentanoate + proton + Nicotinamide adenine dinucleotide - reduced  (cytosol)
   Genes: 754084.3.4716.peg

22. 2-Oxo-4-methyl-3-carboxypentanoate decarboxylation, EC 1.1.1.85
   3-Carboxy-4-methyl-2-oxopentanoate + proton → 4-methyl-2-oxopentanoate + Carbon dioxide  (cytosol)

23. 3-isopropylmalate dehydratase, EC 4.2.1.33
   3-Carboxy-2-hydroxy-4-methylpentanoate ⇌ 2-Isopropylmaleate + Water  (cytosol)
   Genes: 754084.3.4714_16.peg or 754084.3.4715_15.peg

24. 2-isopropylmalate hydratase, EC 4.2.1.33
   2-Isopropylmaleate + Water ⇌ 3-Carboxy-3-hydroxy-4-methylpentanoate  (cytosol)
   Genes: 754084.3.4714_16.peg or 754084.3.4715_15.peg

25. ketol-acid reductoisomerase (2,3-dihydroxy-3-methylbutanoate), EC 1.1.1.86
   (R)-2,3-Dihydroxy-3-methylbutanoate + Nicotinamide adenine dinucleotide phosphate ⇌ (S)-2-Acetolactate + proton + Nicotinamide adenine dinucleotide phosphate - reduced  (cytosol)
   Genes: 754084.3.3981.peg

26. (S)-2-Acetolactate isomerase, EC 5.4.99.3, 1.1.1.86
   (S)-2-Acetolactate ⇌ 2-Oxo-3-hydroxyisovalerate  (cytosol)
   Genes: 754084.3.3981.peg

27. ketol-acid reductoisomerase (2,3-dihydroxy-3-methylbutanoate), EC 1.1.1.86
   (R)-2,3-Dihydroxy-3-methylbutanoate + Nicotinamide adenine dinucleotide phosphate ⇌ 2-Oxo-3-hydroxyisovalerate + proton + Nicotinamide adenine dinucleotide phosphate - reduced  (cytosol)
   Genes: 754084.3.3981.peg

28. 2-Methylacetyl-CoA thiolase, EC 2.3.1.16
   2-methylacetoacetyl-CoA(4-) + Coenzyme A → Acetyl-CoA + Propanoyl-CoA  (cytosol)
   Genes: BC34_RS11235 or BC34_RS03770 or BC34_RS08285

29. Methylmalonyl Coenzyme A Decarboxylase, EC 4.1.1.9
   proton + (S)-methylmalonyl-CoA(5-) → Carbon dioxide + Propanoyl-CoA  (cytosol)
   Genes: BC34_RS08650

Subsystem: Valine, leucine, and isoleucine metabolism